Path2Models BMID000000141302: Lipoic acid metabolism
Organism: Corynebacterium variabile (strain DSM 44702 / JCM 12073 / NCIMB 30131)
6 reactions and 4 genes.
The model assigns no subsystems; reactions are grouped by the KEGG pathway of their KEGG reaction, so a group may be only a fragment of its pathway. Arrows are two-way because the pipeline did not curate directions.

1. R07771, EC 2.7.7.63
   AMP + a [lipoyl-carrier protein] N6-lipoyl-L-lysine ⇌ lipoyl-AMP(1-) + apoprotein  (intracellular)
   Genes: CVAR_0780

2. ATP:lipoate adenylyltransferase, EC 2.7.7.63
   H(+) + lipoate + ATP ⇌ diphosphate(3-) + lipoyl-AMP(1-)  (intracellular)
   Genes: CVAR_0780 or MetaCyc_GHOU_816_MONOMER

3. lipoyl-[acp]:protein N6-lipoyltransferase, EC 2.3.1.181
   holo-[acyl-carrier protein] + a [lipoyl-carrier protein] N6-lipoyl-L-lysine ⇌ Lipoyl-[acp] + apoprotein  (intracellular)
   Genes: CVAR_1122

4. octanoyl-[acp]:sulfur sulfurtransferase, EC 2.8.1.8
   2 5'-deoxyadenosine + 2 L-methionine zwitterion + Lipoyl-[acp] ⇌ 2 S-adenosyl-L-methionine + 2 a sulfur acceptor + octanoyl-[acyl-carrier protein]  (intracellular)
   Genes: CVAR_1121

5. protein N6-(octanoyl)lysine:sulfur sulfurtransferase, EC 2.8.1.8
   2 5'-deoxyadenosine + 2 L-methionine zwitterion + a [lipoyl-carrier protein] N6-lipoyl-L-lysine ⇌ 2 S-adenosyl-L-methionine + Protein N6-(octanoyl)lysine + 2 a sulfur acceptor  (intracellular)
   Genes: CVAR_1121

6. octanoyl-[acp]:protein N6-octanoyltransferase, EC 2.3.1.181
   apoprotein + octanoyl-[acyl-carrier protein] ⇌ Protein N6-(octanoyl)lysine + holo-[acyl-carrier protein]  (intracellular)
   Genes: CVAR_1122

Genes: CVAR_1121, CVAR_1122, CVAR_0780, MetaCyc_GHOU_816_MONOMER